EMBL GEMs Aphanizomenon flos aquae NIES 81: Vitamins and Cofactor Biosynthesis
Organism: Aphanizomenon flos aquae NIES 81
6 reactions and 4 genes.
The model file names no subsystems; reactions are grouped by the subsystem or pathway that their identifiers have in BiGG, VMH, KEGG or MetaCyc, so a group may be only a fragment of its pathway.

- 2 S-Adenosyl-L-methionine + Coproporphyrinogen III + 2 NADPH + 2 Ferredoxin (oxidized form 4:2) => 2 CO2 + 2 5'-Deoxyadenosine + 2 H+ + 2 L-Methionine + 2 NADP+ + Protoporphyrinogen IX + 2 Ferredoxin (reduced form 4:2) in the cytosol. Oxygen Independent coproporphyrinogen-III oxidase, encoded by WP_027403693.1.
- 4-Amino-5-hydroxymethyl-2-methylpyrimidine + CTP => 4-Amino-2-methyl-5-phosphomethylpyrimidine + CDP + H+ in the cytosol. Hydroxymethylpyrimidine kinase (CTP), encoded by WP_027401456.1.
- 4-Amino-5-hydroxymethyl-2-methylpyrimidine + UTP => 4-Amino-2-methyl-5-phosphomethylpyrimidine + H+ + UDP in the cytosol. Hydroxymethylpyrimidine kinase (UTP), encoded by WP_027401456.1.
- 4-Amino-5-hydroxymethyl-2-methylpyrimidine + GTP => 4-Amino-2-methyl-5-phosphomethylpyrimidine + GDP + H+ in the cytosol. Hydroxymethylpyrimidine kinase (GTP), encoded by WP_027401456.1.
- FADH2 + H+ + 5,10-Methylenetetrahydrofolate => 5-Methyltetrahydrofolate + FAD in the cytosol. 5,10-methylenetetrahydrofolate reductase (FADH2) (EC 1.7.99.5), encoded by WP_027402476.1.
- D-4'-Phosphopantothenate + CTP + L-Cysteine => N-((R)-4-Phosphopantothenoyl)-L-cysteine + CDP + H+ + Phosphate in the cytosol. Phosphopantothenate-cysteine ligase (EC 6.3.2.5), encoded by WP_027404893.1.

Genes: WP_027403693.1, WP_027401456.1, WP_027402476.1, WP_027404893.1